Pathway: Glyoxylate and dicarboxylate metabolism - Vibrio cholerae O27 10432-62
KEGG pathway vcz00630
Organism: Vibrio cholerae O27 10432-62 (Prokaryotes > Bacteria > other Gammaproteobacteria > Vibrio)
The steps and any description are KEGG's general ones. This genome's genes are matched to them by orthology.
Class: Metabolism > Carbohydrate metabolism

## Glyoxylate cycle (module M00012, complete in this genome)
1. Acetyl-CoA + Oxaloacetate <=> Citrate. Citrate + CoA <=> Acetyl-CoA + H2O + Oxaloacetate (R00351, EC 2.3.3.1). Catalysed by citrate synthase: gltA (VAB027_2728).
2. Citrate <=> cis-Aconitate. Citrate <=> cis-Aconitate + H2O (R01325, EC 4.2.1.3). Catalysed by aconitate hydratase 2 / 2-methylisocitrate dehydratase: acnB (VAB027_3244).
3. cis-Aconitate <=> Isocitrate. Isocitrate <=> cis-Aconitate + H2O (R01900, EC 4.2.1.3). Catalysed by aconitate hydratase 2 / 2-methylisocitrate dehydratase: acnB.
4. Isocitrate => Glyoxylate. Isocitrate <=> Succinate + Glyoxylate (R00479, EC 4.1.3.1). Catalysed by isocitrate/methylisocitrate lyase: aceA (VAB027_1394).
5. Acetyl-CoA + Glyoxylate <=> (S)-Malate. (S)-Malate + CoA <=> Acetyl-CoA + H2O + Glyoxylate (R00472, EC 2.3.3.9). Catalysed by malate synthase: aceB (VAB027_1393).
6. (S)-Malate <=> Oxaloacetate. (S)-Malate + NAD+ <=> Oxaloacetate + NADH + H+ (R00342, EC 1.1.1.37). Catalysed by malate dehydrogenase: mdh (VAB027_3399).

## Photorespiration (module M00532, partly present)
1. D-Ribulose 1,5-bisphosphate => 2-Phosphoglycolate + 3-Phospho-D-glycerate. Reaction R03140. No gene is listed for this step.
2. 2-Phosphoglycolate => Glycolate. 2-Phosphoglycolate + H2O <=> Glycolate + Orthophosphate (R01334, EC 3.1.3.18). Catalysed by phosphoglycolate phosphatase: gph (VAB027_266).
3. Glycolate + Oxygen <=> Glyoxylate + Hydrogen peroxide. Reaction R00475. No gene is listed for this step.
4. Hydrogen peroxide => Oxygen. 2 Hydrogen peroxide <=> Oxygen + 2 H2O (R00009, EC 1.11.1.6). Catalysed by catalase: VAB027_2225.
5. From the product of step 3: Glyoxylate + L-Glutamate => 2-Oxoglutarate + Glycine. Glycine + 2-Oxoglutarate <=> Glyoxylate + L-Glutamate (R00372, EC 2.6.1.44). Catalysed by alanine-glyoxylate transaminase / serine-glyoxylate transaminase / serine-pyruvate transaminase: VAB027_3439.
- Alternative to step 5: Glyoxylate => Glycine. L-Alanine + Glyoxylate <=> Pyruvate + Glycine (R00369, EC 2.6.1.44). Catalysed by alanine-glyoxylate transaminase / serine-glyoxylate transaminase / serine-pyruvate transaminase: VAB027_3439.
6. Glycine => L-Serine. 5,10-Methylenetetrahydrofolate + Glycine + H2O <=> Tetrahydrofolate + L-Serine (R00945, EC 2.1.2.1). Catalysed by glycine hydroxymethyltransferase: VAB027_775, VAB027_1632.
7. L-Serine + Glyoxylate <=> Hydroxypyruvate + Glycine (R00588, EC 2.6.1.45). Catalysed by alanine-glyoxylate transaminase / serine-glyoxylate transaminase / serine-pyruvate transaminase: VAB027_3439.
8. Hydroxypyruvate => D-Glycerate. D-Glycerate + NAD+ <=> Hydroxypyruvate + NADH + H+ (R01388, EC 1.1.1.29). Catalysed by glycerate dehydrogenase: VAB027_1360.
9. D-Glycerate => 3-Phospho-D-glycerate. Reaction R01514. No gene is listed for this step.
10. From the product of step 7: Glycine => Ammonia. Glycine + Tetrahydrofolate + NAD+ <=> 5,10-Methylenetetrahydrofolate + Ammonia + CO2 + NADH + H+ (R01221, EC 1.4.1.27). Catalysed by glycine cleavage system P protein (glycine dehydrogenase): gcvP (VAB027_777); dihydrolipoyl dehydrogenase: VAB027_252, lpdA (VAB027_3037); glycine cleavage system T protein (aminomethyltransferase): gcvT (VAB027_773); glycine cleavage system H protein: gcvH (VAB027_776).

## Further reactions
- Acetyl-CoA => Acetoacetyl-CoA. 2 Acetyl-CoA <=> CoA + Acetoacetyl-CoA (R00238, EC 2.3.1.9). Catalysed by acetyl-CoA C-acetyltransferase: VAB027_484.
- Acetoacetyl-CoA => (R)-3-Hydroxybutanoyl-CoA. (R)-3-Hydroxybutanoyl-CoA + NADP+ <=> Acetoacetyl-CoA + NADPH + H+ (R01977, EC 1.1.1.36). Catalysed by acetoacetyl-CoA reductase: phbB (VAB027_483).
- Formate <=> CO2. Formate + NAD+ <=> H+ + CO2 + NADH (R00519, EC 1.17.1.9). Catalysed by formate dehydrogenase major subunit: VAB027_2159; formate dehydrogenase iron-sulfur subunit: VAB027_2158; formate dehydrogenase subunit gamma: VAB027_2157.
- Glycolate <=> Glyoxylate. Glycolate + NAD+ <=> Glyoxylate + NADH + H+ (R00717, EC 1.1.1.29). Catalysed by glycerate dehydrogenase: VAB027_1360.
- L-Glutamate => L-Glutamine. ATP + L-Glutamate + Ammonia <=> ADP + Orthophosphate + L-Glutamine (R00253, EC 6.3.1.2). Catalysed by glutamine synthetase: glnA (VAB027_148).
- D-Glycerate => 2-Phospho-D-glycerate. D-Glycerate + ATP <=> 2-Phospho-D-glycerate + ADP (R08572, EC 2.7.1.165). Catalysed by glycerate 2-kinase: VAB027_1212.
- Acetate => Acetyl-CoA. ATP + Acetate + CoA <=> AMP + Diphosphate + Acetyl-CoA (R00235, EC 6.2.1.1). Catalysed by acetyl-CoA synthetase: acs (VAB027_3548).
- 4-Hydroxy-2-oxoglutarate <=> Pyruvate + Glyoxylate (R00470, EC 4.1.3.42). Catalysed by 2-dehydro-3-deoxyphosphogluconate aldolase / (4S)-4-hydroxy-2-oxoglutarate aldolase: eda (VAB027_3561).
- N-Formylderivatives => Formate. 10-Formyltetrahydrofolate + H2O <=> Formate + Tetrahydrofolate (R00944, EC 3.5.1.10). Catalysed by formyltetrahydrofolate deformylase: purU (VAB027_2627).

## Modules complete in this genome
- Glyoxylate cycle (M00012)
- Glycine cleavage system (M00621)
